Cysteine Metabolism in an organism or community that the file does not name
Subsystem of lane122s000533_bin.10.p (franciscozorrilla/soil_auxo), a genome-scale metabolic model of an organism or community that the file does not name. It holds 10 reactions and 8 genes.
The model file names no subsystems; reactions are grouped by the subsystem or pathway that their identifiers have in BiGG, VMH, KEGG or MetaCyc, so a group may be only a fragment of its pathway.

1. Alanyl aminopeptidase (cys-gly), EC 3.4.11.1, 3.4.11.2, 3.4.11.23, 3.4.13.-, 3.4.13.18
   Cys Gly + H2O -> L-Cysteine + Glycine  (cytosol)
   Genes: NODE_1_length_1213536_cov_153_180221_153 or NODE_1_length_1213536_cov_153_180221_660 or NODE_2_length_928667_cov_181_761190_509
   Rhea 28783, 28784; KEGG R00899; MetaNetX MNXR95828

2. Cysteine Desulfhydrase, EC 4.4.1.1, 4.4.1.28, 4.4.1.8
   L-Cysteine + H2O -> Hydrogen sulfide + Ammonium + Pyruvate  (cytosol)
   Genes: NODE_3_length_481257_cov_229_487344_86
   Rhea 24931, 24932; KEGG R00782; MetaNetX MNXR96994

3. Cysteine synthase, EC 2.5.1.47, 2.5.1.65
   O-Acetyl-L-serine + Hydrogen sulfide -> Acetate + L-Cysteine + H+  (cytosol)
   Genes: NODE_1_length_1213536_cov_153_180221_22 or NODE_2_length_928667_cov_181_761190_245
   Rhea 14829, 14830; KEGG R00897; MetaNetX MNXR97007

4. Cysteine desulfurase
   L-Cysteine <-> L-Alanine + Sulfur  (cytosol)
   Genes: NODE_1_length_1213536_cov_153_180221_153
   MetaNetX MNXR138195

5. Cysteine synthase, EC 2.5.1.47, 2.5.1.65
   O-Acetyl-L-serine + Hydrogen sulfide -> Acetate + L-Cysteine + H+  (cytosol)
   Genes: NODE_2_length_928667_cov_181_761190_245
   Rhea 14829, 14830; KEGG R00897; MetaNetX MNXR97007

6. Serine O-acetyltransferase, EC 2.3.1.30
   Acetyl-CoA + L-Serine <-> O-Acetyl-L-serine + CoA  (cytosol)
   Genes: NODE_2_length_928667_cov_181_761190_246 or NODE_2_length_928667_cov_181_761190_367
   Rhea 24560, 24561; KEGG R00586; MetaNetX MNXR104275

7. Cysteine synthase  Thiosulfate, EC 2.5.1.47, 2.5.1.49, 4.2.99.8
   O-Acetyl-L-serine + Reduced thioredoxin + Thiosulfate -> Acetate + L-Cysteine + H+ + Sulfite + Oxidized thioredoxin  (cytosol)
   Genes: NODE_2_length_928667_cov_181_761190_245
   KEGG R04859; MetaNetX MNXR95636

8. O-acetyl-L-serine sulfhydrylase, EC 2.5.1.47
   O-Acetyl-L-serine + Thiosulfate -> Acetate + S-Sulfo-L-cysteine  (cytosol)
   Genes: NODE_2_length_928667_cov_181_761190_245
   Rhea 30891, 30892; KEGG R03132; MetaNetX MNXR95415

9. S-sulfo-L-cysteine sulfite lyase
   2 Reduced glutathione + S-Sulfo-L-cysteine -> L-Cysteine + Oxidized glutathione + H+ + Sulfite  (cytosol)
   MetaNetX MNXR104299

10. Phosphoadenylyl-sulfate reductase (thioredoxin), EC 1.8.4.8
   3'-Phosphoadenylyl sulfate + Reduced thioredoxin -> 2 H+ + Adenosine 3',5'-bisphosphate + Sulfite + Oxidized thioredoxin  (cytosol)
   KEGG R02021; MetaNetX MNXR102376